KBase model GCF_000953475.1: D-Glutamine and D-glutamate metabolism
Organism: Methylacidiphilum fumariolicum SolV
3 reactions and 3 genes.
The model file names no subsystems; reactions are grouped by the subsystem or pathway that their identifiers have in BiGG, VMH, KEGG or MetaCyc, so a group may be only a fragment of its pathway.

reaction | equation | compartment | EC | gene rule | PMID
UDP-N-acetylmuramate:L-alanine ligase (ADP-forming) | ATP + L-Alanine + UDP-MurNAc => ADP + Phosphate + H+ + UDP-N-acetylmuramoyl-L-alanine | cytosol | 6.3.2.8 | MFUMSOLV_RS05250 | -
UDP-N-acetylmuramoyl-L-alanine:D-glutamate ligase(ADP-forming) | ATP + D-Glutamate + UDP-N-acetylmuramoyl-L-alanine => ADP + Phosphate + H+ + UDP-N-acetylmuramoyl-L-alanyl-D-glutamate | cytosol | 6.3.2.9 | MFUMSOLV_RS02145 and MFUMSOLV_RS02150 | -
glutamate racemase | L-Glutamate => D-Glutamate | cytosol | 5.1.1.3 | - | -